# Monobactam biosynthesis - Salmonella enterica subsp. enterica serovar Typhi CT18
KEGG pathway sty00261
Organism: Salmonella enterica subsp. enterica serovar Typhi CT18 (Prokaryotes > Bacteria > Enterobacteria > Salmonella)
Derived from the reference map by orthology, which does not show that the pathway is active here.
Class: Metabolism > Biosynthesis of other secondary metabolites

Reactions
  L-Aspartate => 4-Phospho-L-aspartate. ATP + L-Aspartate <=> ADP + 4-Phospho-L-aspartate (R00480, EC 2.7.2.4). Catalysed by aspartate kinase: lysC (STY4416); bifunctional aspartokinase / homoserine dehydrogenase 1: thrA (STY0002); bifunctional aspartokinase / homoserine dehydrogenase 2: metL (STY3768).
  Sulfate => Adenylyl sulfate. ATP + Sulfate <=> Diphosphate + Adenylyl sulfate (R00529, EC 2.7.7.4). Catalysed by sulfate adenylyltransferase subunit 1: cysN (STY3059); sulfate adenylyltransferase subunit 2: cysD (STY3060).
  Pyruvate + L-Aspartate 4-semialdehyde => (2S,4S)-4-Hydroxy-2,3,4,5-tetrahydrodipicolinate. L-Aspartate 4-semialdehyde + Pyruvate <=> (2S,4S)-4-Hydroxy-2,3,4,5-tetrahydrodipicolinate + H2O (R10147, EC 4.3.3.7). Catalysed by 4-hydroxy-tetrahydrodipicolinate synthase: dapA (STY2727).
  (2S,4S)-4-Hydroxy-2,3,4,5-tetrahydrodipicolinate => 2,3,4,5-Tetrahydrodipicolinate. 2,3,4,5-Tetrahydrodipicolinate + NAD+ + H2O <=> (2S,4S)-4-Hydroxy-2,3,4,5-tetrahydrodipicolinate + NADH + H+ (R04198, EC 1.17.1.8). Catalysed by 4-hydroxy-tetrahydrodipicolinate reductase: dapB (STY0073).
  (2S,4S)-4-Hydroxy-2,3,4,5-tetrahydrodipicolinate => 2,3,4,5-Tetrahydrodipicolinate. 2,3,4,5-Tetrahydrodipicolinate + NADP+ + H2O <=> (2S,4S)-4-Hydroxy-2,3,4,5-tetrahydrodipicolinate + NADPH + H+ (R04199, EC 1.17.1.8). Catalysed by 4-hydroxy-tetrahydrodipicolinate reductase: dapB.

Other genes on the map
  asd (STY4271): aspartate-semialdehyde dehydrogenase [K00133; EC 1.2.1.11]
